A KEGG organism pathway
Organism: Brevundimonas vesicularis (Prokaryotes > Bacteria > Alphaproteobacteria > Brevundimonas) (part 1 of 3)
Genes are placed on KEGG's reference pathway by orthology. The organism may not use every step.

## Reaction sequence 1
Step 1: 5-Phospho-alpha-D-ribose 1-diphosphate <=> 1-(5-Phospho-D-ribosyl)-ATP. 1-(5-Phospho-D-ribosyl)-ATP + Diphosphate <=> ATP + 5-Phospho-alpha-D-ribose 1-diphosphate (R01071, EC 2.4.2.17). Catalysed by ATP phosphoribosyltransferase: CEP68_04695.
Step 2: 1-(5-Phospho-D-ribosyl)-ATP <=> Phosphoribosyl-AMP. 1-(5-Phospho-D-ribosyl)-ATP + H2O <=> Phosphoribosyl-AMP + Diphosphate (R04035, EC 3.6.1.31). Catalysed by phosphoribosyl-AMP cyclohydrolase / phosphoribosyl-ATP pyrophosphohydrolase: CEP68_04725.
Step 3: Phosphoribosyl-AMP <=> 5-(5-Phospho-D-ribosylaminoformimino)-1-(5-phosphoribosyl)-imidazole-4-carboxamide. Phosphoribosyl-AMP + H2O <=> 5-(5-Phospho-D-ribosylaminoformimino)-1-(5-phosphoribosyl)-imidazole-4-carboxamide (R04037, EC 3.5.4.19). Catalysed by phosphoribosyl-AMP cyclohydrolase / phosphoribosyl-ATP pyrophosphohydrolase: CEP68_04725.
Step 4: 5-(5-Phospho-D-ribosylaminoformimino)-1-(5-phosphoribosyl)-imidazole-4-carboxamide <=> N-(5'-Phospho-D-1'-ribulosylformimino)-5-amino-1-(5''-phospho-D-ribosyl)-4-imidazolecarboxamide (R04640, EC 5.3.1.16). Catalysed by phosphoribosylformimino-5-aminoimidazole carboxamide ribotide isomerase: hisA (CEP68_04715).
Step 5: N-(5'-Phospho-D-1'-ribulosylformimino)-5-amino-1-(5''-phospho-D-ribosyl)-4-imidazolecarboxamide <=> D-erythro-1-(Imidazol-4-yl)glycerol 3-phosphate. N-(5'-Phospho-D-1'-ribulosylformimino)-5-amino-1-(5''-phospho-D-ribosyl)-4-imidazolecarboxamide + L-Glutamine <=> D-erythro-1-(Imidazol-4-yl)glycerol 3-phosphate + 1-(5'-Phosphoribosyl)-5-amino-4-imidazolecarboxamide + L-Glutamate (R04558, EC 4.3.2.10). Catalysed by imidazole glycerol-phosphate synthase subunit HisF: CEP68_04720; imidazole glycerol-phosphate synthase subunit HisH: CEP68_04710.
Step 6: D-erythro-1-(Imidazol-4-yl)glycerol 3-phosphate <=> 3-(Imidazol-4-yl)-2-oxopropyl phosphate. D-erythro-1-(Imidazol-4-yl)glycerol 3-phosphate <=> 3-(Imidazol-4-yl)-2-oxopropyl phosphate + H2O (R03457, EC 4.2.1.19). Catalysed by imidazoleglycerol-phosphate dehydratase / histidinol-phosphatase: CEP68_04705.
Step 7: 3-(Imidazol-4-yl)-2-oxopropyl phosphate <=> L-Histidinol phosphate. L-Histidinol phosphate + 2-Oxoglutarate <=> 3-(Imidazol-4-yl)-2-oxopropyl phosphate + L-Glutamate (R03243, EC 2.6.1.9). Catalysed by histidinol-phosphate aminotransferase: CEP68_05675.
Step 8: L-Histidinol phosphate <=> L-Histidinol. L-Histidinol phosphate + H2O <=> L-Histidinol + Orthophosphate (R03013, EC 3.1.3.15). Catalysed by imidazoleglycerol-phosphate dehydratase / histidinol-phosphatase: CEP68_04705.
Step 9: L-Histidinol <=> L-Histidinal. L-Histidinol + NAD+ <=> L-Histidinal + NADH + H+ (R03012, EC 1.1.1.23). Catalysed by histidinol dehydrogenase: hisD (CEP68_04700).
Step 10: L-Histidinal <=> L-Histidine. L-Histidinal + H2O + NAD+ <=> L-Histidine + NADH + H+ (R01163, EC 1.1.1.23). Catalysed by histidinol dehydrogenase: hisD.

## Reaction sequence 2
Step 1: D-Glyceraldehyde 3-phosphate + Pyruvate <=> 1-Deoxy-D-xylulose 5-phosphate. Pyruvate + D-Glyceraldehyde 3-phosphate <=> 1-Deoxy-D-xylulose 5-phosphate + CO2 (R05636, EC 2.2.1.7). Catalysed by 1-deoxy-D-xylulose-5-phosphate synthase: CEP68_03235.
Step 2: 1-Deoxy-D-xylulose 5-phosphate <=> 2-C-Methyl-D-erythritol 4-phosphate. 2-C-Methyl-D-erythritol 4-phosphate + NADP+ <=> 1-Deoxy-D-xylulose 5-phosphate + NADPH + H+ (R05688, EC 1.1.1.267). Catalysed by 1-deoxy-D-xylulose-5-phosphate reductoisomerase: CEP68_00275.
Step 3: 2-C-Methyl-D-erythritol 4-phosphate <=> 4-(Cytidine 5'-diphospho)-2-C-methyl-D-erythritol. 2-C-Methyl-D-erythritol 4-phosphate + CTP <=> 4-(Cytidine 5'-diphospho)-2-C-methyl-D-erythritol + Diphosphate (R05633, EC 2.7.7.60). Catalysed by 2-C-methyl-D-erythritol 4-phosphate cytidylyltransferase / 2-C-methyl-D-erythritol 2,4-cyclodiphosphate synthase: CEP68_16090.
Step 4: 4-(Cytidine 5'-diphospho)-2-C-methyl-D-erythritol <=> 2-Phospho-4-(cytidine 5'-diphospho)-2-C-methyl-D-erythritol. 4-(Cytidine 5'-diphospho)-2-C-methyl-D-erythritol + ATP <=> 2-Phospho-4-(cytidine 5'-diphospho)-2-C-methyl-D-erythritol + ADP (R05634, EC 2.7.1.148). Catalysed by 4-diphosphocytidyl-2-C-methyl-D-erythritol kinase: CEP68_03810.
Step 5: 2-Phospho-4-(cytidine 5'-diphospho)-2-C-methyl-D-erythritol <=> 2-C-Methyl-D-erythritol 2,4-cyclodiphosphate. 2-Phospho-4-(cytidine 5'-diphospho)-2-C-methyl-D-erythritol <=> 2-C-Methyl-D-erythritol 2,4-cyclodiphosphate + CMP (R05637, EC 4.6.1.12). Catalysed by 2-C-methyl-D-erythritol 4-phosphate cytidylyltransferase / 2-C-methyl-D-erythritol 2,4-cyclodiphosphate synthase: CEP68_16090.
Step 6: 2-C-Methyl-D-erythritol 2,4-cyclodiphosphate <=> 1-Hydroxy-2-methyl-2-butenyl 4-diphosphate. 2-C-Methyl-D-erythritol 2,4-cyclodiphosphate + 2 Reduced ferredoxin <=> 1-Hydroxy-2-methyl-2-butenyl 4-diphosphate + H2O + 2 Oxidized ferredoxin (R08689, EC 1.17.7.1). Catalysed by (E)-4-hydroxy-3-methylbut-2-enyl-diphosphate synthase: CEP68_09740. Alternatively: 1-Hydroxy-2-methyl-2-butenyl 4-diphosphate + H2O + Oxidized flavodoxin <=> 2-C-Methyl-D-erythritol 2,4-cyclodiphosphate + Reduced flavodoxin (R10859, EC 1.17.7.3). Catalysed by (E)-4-hydroxy-3-methylbut-2-enyl-diphosphate synthase: CEP68_09740.
Step 7: 1-Hydroxy-2-methyl-2-butenyl 4-diphosphate <=> Isopentenyl diphosphate. 1-Hydroxy-2-methyl-2-butenyl 4-diphosphate + 2 Reduced ferredoxin + 2 H+ <=> Isopentenyl diphosphate + 2 Oxidized ferredoxin + H2O (R05884, EC 1.17.7.4). Catalysed by 4-hydroxy-3-methylbut-2-en-1-yl diphosphate reductase: CEP68_13235.
Step 8: Isopentenyl diphosphate <=> Dimethylallyl diphosphate (R01123, EC 5.3.3.2). Catalysed by isopentenyl-diphosphate Delta-isomerase: CEP68_00725.

## Reaction sequence 3
Step 1: Phosphoenolpyruvate + D-Erythrose 4-phosphate <=> 2-Dehydro-3-deoxy-D-arabino-heptonate 7-phosphate. Phosphoenolpyruvate + D-Erythrose 4-phosphate + H2O <=> 2-Dehydro-3-deoxy-D-arabino-heptonate 7-phosphate + Orthophosphate (R01826, EC 2.5.1.54). Catalysed by 3-deoxy-7-phosphoheptulonate synthase: CEP68_14960.
Step 2: 2-Dehydro-3-deoxy-D-arabino-heptonate 7-phosphate <=> 3-Dehydroquinate. 2-Dehydro-3-deoxy-D-arabino-heptonate 7-phosphate <=> 3-Dehydroquinate + Orthophosphate (R03083, EC 4.2.3.4). Catalysed by 3-dehydroquinate synthase: CEP68_01040.
Step 3: 3-Dehydroquinate <=> 3-Dehydroshikimate. 3-Dehydroquinate <=> 3-Dehydroshikimate + H2O (R03084, EC 4.2.1.10). Catalysed by 3-dehydroquinate dehydratase II: aroQ (CEP68_15095).
Step 4: 3-Dehydroshikimate <=> Shikimate. Shikimate + NADP+ <=> 3-Dehydroshikimate + NADPH + H+ (R02413, EC 1.1.1.25). Catalysed by shikimate dehydrogenase: CEP68_08440.
Step 5: Shikimate <=> Shikimate 3-phosphate. ATP + Shikimate <=> ADP + Shikimate 3-phosphate (R02412, EC 2.7.1.71). Catalysed by shikimate kinase: CEP68_01045.
Step 6: Shikimate 3-phosphate <=> 5-O-(1-Carboxyvinyl)-3-phosphoshikimate. Phosphoenolpyruvate + Shikimate 3-phosphate <=> Orthophosphate + 5-O-(1-Carboxyvinyl)-3-phosphoshikimate (R03460, EC 2.5.1.19). Catalysed by 3-phosphoshikimate 1-carboxyvinyltransferase: aroA (CEP68_04930).
Step 7: 5-O-(1-Carboxyvinyl)-3-phosphoshikimate <=> Chorismate. 5-O-(1-Carboxyvinyl)-3-phosphoshikimate <=> Chorismate + Orthophosphate (R01714, EC 4.2.3.5). Catalysed by chorismate synthase: CEP68_13830.

## Reaction sequence 4
Step 1: Chorismate <=> Anthranilate. Chorismate + Ammonia <=> Anthranilate + Pyruvate + H2O (R00985, EC 4.1.3.27). Catalysed by anthranilate synthase component I: trpE (CEP68_00185); anthranilate synthase component II: CEP68_00195. Alternatively: Chorismate + L-Glutamine <=> Anthranilate + Pyruvate + L-Glutamate (R00986, EC 4.1.3.27). Catalysed by anthranilate synthase component I: trpE; anthranilate synthase component II: CEP68_00195.
Step 2: Anthranilate <=> N-(5-Phospho-D-ribosyl)anthranilate. N-(5-Phospho-D-ribosyl)anthranilate + Diphosphate <=> Anthranilate + 5-Phospho-alpha-D-ribose 1-diphosphate (R01073, EC 2.4.2.18). Catalysed by anthranilate phosphoribosyltransferase: trpD (CEP68_00200).
Step 3: N-(5-Phospho-D-ribosyl)anthranilate <=> 1-(2-Carboxyphenylamino)-1-deoxy-D-ribulose 5-phosphate (R03509, EC 5.3.1.24). Catalysed by phosphoribosylanthranilate isomerase: CEP68_05555.
Step 4: 1-(2-Carboxyphenylamino)-1-deoxy-D-ribulose 5-phosphate <=> Indoleglycerol phosphate. 1-(2-Carboxyphenylamino)-1-deoxy-D-ribulose 5-phosphate <=> Indoleglycerol phosphate + CO2 + H2O (R03508, EC 4.1.1.48). Catalysed by indole-3-glycerol phosphate synthase: CEP68_00205.
Step 5: Indoleglycerol phosphate <=> L-Tryptophan. L-Serine + Indoleglycerol phosphate <=> L-Tryptophan + D-Glyceraldehyde 3-phosphate + H2O (R02722, EC 4.2.1.20). Catalysed by tryptophan synthase alpha chain: CEP68_05540; tryptophan synthase beta chain: trpB (CEP68_05550).

## Reaction sequence 5
Step 1: Acetyl-CoA + Oxaloacetate <=> Citrate. Citrate + CoA <=> Acetyl-CoA + H2O + Oxaloacetate (R00351, EC 2.3.3.1). Catalysed by citrate synthase: gltA (CEP68_00225).
Step 2: Citrate <=> cis-Aconitate. Citrate <=> cis-Aconitate + H2O (R01325, EC 4.2.1.3). Catalysed by aconitate hydratase: acnA (CEP68_06895).
Step 3: cis-Aconitate <=> Isocitrate. Isocitrate <=> cis-Aconitate + H2O (R01900, EC 4.2.1.3). Catalysed by aconitate hydratase: acnA.
Step 4: Isocitrate <=> Glyoxylate. Isocitrate <=> Succinate + Glyoxylate (R00479, EC 4.1.3.1). Catalysed by isocitrate/methylisocitrate lyase: CEP68_02935.
Step 5: Acetyl-CoA + Glyoxylate <=> (S)-Malate. (S)-Malate + CoA <=> Acetyl-CoA + H2O + Glyoxylate (R00472, EC 2.3.3.9). Catalysed by malate synthase: CEP68_10565.
Step 6: (S)-Malate <=> Oxaloacetate. (S)-Malate + NAD+ <=> Oxaloacetate + NADH + H+ (R00342, EC 1.1.1.37). Catalysed by malate dehydrogenase: mdh (CEP68_06805).

## Reaction sequence 6
Step 1: L-Aspartate <=> 4-Phospho-L-aspartate. ATP + L-Aspartate <=> ADP + 4-Phospho-L-aspartate (R00480, EC 2.7.2.4). Catalysed by aspartate kinase: CEP68_09755.
Step 2: 4-Phospho-L-aspartate <=> L-Aspartate 4-semialdehyde. L-Aspartate 4-semialdehyde + Orthophosphate + NADP+ <=> 4-Phospho-L-aspartate + NADPH + H+ (R02291, EC 1.2.1.11). Catalysed by aspartate-semialdehyde dehydrogenase: CEP68_06495, CEP68_06820.
Step 3: L-Aspartate 4-semialdehyde <=> L-Homoserine. L-Homoserine + NAD+ <=> L-Aspartate 4-semialdehyde + NADH + H+ (R01773, EC 1.1.1.3). Catalysed by homoserine dehydrogenase: CEP68_11425. Alternatively: L-Homoserine + NADP+ <=> L-Aspartate 4-semialdehyde + NADPH + H+ (R01775, EC 1.1.1.3). Catalysed by homoserine dehydrogenase: CEP68_11425.
Step 4: L-Homoserine <=> O-Phospho-L-homoserine. ATP + L-Homoserine <=> ADP + O-Phospho-L-homoserine (R01771, EC 2.7.1.39). Catalysed by homoserine kinase type II: thrB (CEP68_11430).
Step 5: O-Phospho-L-homoserine <=> L-Threonine. O-Phospho-L-homoserine + H2O <=> L-Threonine + Orthophosphate (R01466, EC 4.2.3.1). Catalysed by threonine synthase: CEP68_11440.

## Reaction sequence 7 (genes listed for only part of it)
Step 1: Geranylgeranyl diphosphate <=> Prephytoene diphosphate. 2 Geranylgeranyl diphosphate <=> Diphosphate + Prephytoene diphosphate (R02065, EC 2.5.1.32). Catalysed by 15-cis-phytoene synthase: CEP68_00745, CEP68_01990.
Step 2: Prephytoene diphosphate <=> 15-cis-Phytoene. Prephytoene diphosphate <=> Diphosphate + 15-cis-Phytoene (R04218, EC 2.5.1.32). Catalysed by 15-cis-phytoene synthase: CEP68_00745, CEP68_01990.
Step 3: 15-cis-Phytoene <=> 15,9'-dicis-Phytofluene. Reaction R09653. No gene is listed for this step.
Step 4: 15,9'-dicis-Phytofluene <=> 9,15,9'-tricis-zeta-Carotene. Reaction R09654. No gene is listed for this step.
Step 5: 9,15,9'-tricis-zeta-Carotene <=> 9,9'-dicis-zeta-Carotene. Reaction R09655. No gene is listed for this step.
Step 6: 9,9'-dicis-zeta-Carotene <=> 7,9,9'-tricis-Neurosporene. Reaction R09656. No gene is listed for this step.
Step 7: 7,9,9'-tricis-Neurosporene <=> 7,9,7',9'-tetracis-Lycopene. Reaction R09658. No gene is listed for this step.
Step 8: 7,9,7',9'-tetracis-Lycopene <=> Lycopene. Reaction R07512. No gene is listed for this step.
Step 9: From the product of step 2: 15-cis-Phytoene <=> all-trans-Phytofluene. 15-cis-Phytoene + Acceptor <=> all-trans-Phytofluene + Reduced acceptor (R09692, EC 1.3.99.28, 1.3.99.29, 1.3.99.31). Catalysed by phytoene desaturase: CEP68_00750.
Step 10: all-trans-Phytofluene <=> all-trans-zeta-Carotene. all-trans-Phytofluene + Acceptor <=> all-trans-zeta-Carotene + Reduced acceptor (R04787, EC 1.3.99.28, 1.3.99.29, 1.3.99.31). Catalysed by phytoene desaturase: CEP68_00750.
Step 11: all-trans-zeta-Carotene <=> all-trans-Neurosporene. all-trans-zeta-Carotene + Reduced acceptor + Oxygen <=> all-trans-Neurosporene + 2 H2O + Acceptor (R04798, EC 1.3.99.26, 1.3.99.28, 1.3.99.31). Catalysed by phytoene desaturase: CEP68_00750.
Step 12: all-trans-Neurosporene <=> Lycopene. all-trans-Neurosporene + Reduced acceptor + Oxygen <=> Lycopene + Acceptor + 2 H2O (R04800, EC 1.3.99.26, 1.3.99.31). Catalysed by phytoene desaturase: CEP68_00750.

## Reaction sequence 8
Step 1: 3-Methyl-2-oxobutanoic acid + Acetyl-CoA <=> alpha-Isopropylmalate. alpha-Isopropylmalate + CoA <=> Acetyl-CoA + 3-Methyl-2-oxobutanoic acid + H2O (R01213, EC 2.3.3.13). Catalysed by 2-isopropylmalate synthase: CEP68_12250.
Step 2: alpha-Isopropylmalate <=> (2R,3S)-3-Isopropylmalate. alpha-Isopropylmalate <=> 2-Isopropylmaleate + H2O (R03968, EC 4.2.1.33). Catalysed by 3-isopropylmalate/(R)-2-methylmalate dehydratase large subunit: leuC (CEP68_12255); 3-isopropylmalate/(R)-2-methylmalate dehydratase small subunit: leuD (CEP68_12260). Then: (2R,3S)-3-Isopropylmalate <=> 2-Isopropylmaleate + H2O (R04001, EC 4.2.1.33). Catalysed by 3-isopropylmalate/(R)-2-methylmalate dehydratase large subunit: leuC; 3-isopropylmalate/(R)-2-methylmalate dehydratase small subunit: leuD.
Step 3: (2R,3S)-3-Isopropylmalate => 4-Methyl-2-oxopentanoate. (2R,3S)-3-Isopropylmalate + NAD+ <=> (2S)-2-Isopropyl-3-oxosuccinate + NADH + H+ (R04426, EC 1.1.1.85). Catalysed by 3-isopropylmalate dehydrogenase: leuB (CEP68_12265). Then: 4-Methyl-2-oxopentanoate + CO2 <=> (2S)-2-Isopropyl-3-oxosuccinate (R01652). Non-enzymatic.

## Reaction sequence 9
Step 1: D-Glucose 1-phosphate <=> dTDP-glucose. dTTP + D-Glucose 1-phosphate <=> Diphosphate + dTDP-glucose (R02328, EC 2.7.7.24). Catalysed by glucose-1-phosphate thymidylyltransferase: rfbA (CEP68_07755).
Step 2: dTDP-glucose <=> dTDP-4-oxo-6-deoxy-D-glucose. dTDP-glucose <=> dTDP-4-oxo-6-deoxy-D-glucose + H2O (R06513, EC 4.2.1.46). Catalysed by dTDP-glucose 4,6-dehydratase: rfbB (CEP68_07745).
Step 3: dTDP-4-oxo-6-deoxy-D-glucose <=> dTDP-4-dehydro-beta-L-rhamnose (R06514, EC 5.1.3.13). Catalysed by dTDP-4-dehydrorhamnose 3,5-epimerase: rfbC (CEP68_07740).
Step 4: dTDP-4-dehydro-beta-L-rhamnose <=> dTDP-L-rhamnose. dTDP-L-rhamnose + NADP+ <=> dTDP-4-dehydro-beta-L-rhamnose + NADPH + H+ (R02777, EC 1.1.1.133). Catalysed by dTDP-4-dehydrorhamnose reductase: rfbD (CEP68_07750).

## Reaction sequence 10
Step 1: beta-Carotene <=> Echinenone. beta-Carotene + 2 Reduced acceptor + 2 Oxygen <=> Echinenone + 2 Acceptor + 3 H2O (R05345, EC 1.14.99.63). Catalysed by beta-carotene/zeaxanthin 4-ketolase: CEP68_00760.
Step 2: Echinenone <=> Canthaxanthin. Echinenone + 2 Reduced acceptor + 2 Oxygen <=> Canthaxanthin + 2 Acceptor + 3 H2O (R07563, EC 1.14.99.63). Catalysed by beta-carotene/zeaxanthin 4-ketolase: CEP68_00760.
Step 3: Canthaxanthin <=> Phoenicoxanthin. Canthaxanthin + 2 Reduced ferredoxin + H+ + Oxygen <=> Phoenicoxanthin + 2 Oxidized ferredoxin + H2O (R07568, EC 1.14.15.24). Catalysed by beta-carotene 3-hydroxylase: CEP68_00720.
Step 4: Phoenicoxanthin <=> Astaxanthin. Phoenicoxanthin + 2 Reduced ferredoxin + H+ + Oxygen <=> Astaxanthin + 2 Oxidized ferredoxin + H2O (R07572, EC 1.14.15.24). Catalysed by beta-carotene 3-hydroxylase: CEP68_00720.

## Reaction sequence 11
Step 1: Lycopene <=> gamma-Carotene (R05341, EC 5.5.1.19). Catalysed by lycopene beta-cyclase: crtY (CEP68_00755).
Step 2: gamma-Carotene <=> beta-Carotene (R03824, EC 5.5.1.19). Catalysed by lycopene beta-cyclase: crtY.
Step 3: beta-Carotene <=> beta-Cryptoxanthin. beta-Carotene + 2 Reduced ferredoxin + H+ + Oxygen <=> beta-Cryptoxanthin + 2 Oxidized ferredoxin + H2O (R07558, EC 1.14.15.24). Catalysed by beta-carotene 3-hydroxylase: CEP68_00720.
Step 4: beta-Cryptoxanthin <=> Zeaxanthin. beta-Cryptoxanthin + 2 Reduced ferredoxin + H+ + Oxygen <=> Zeaxanthin + 2 Oxidized ferredoxin + H2O (R07559, EC 1.14.15.24). Catalysed by beta-carotene 3-hydroxylase: CEP68_00720.

## Reaction sequence 12
Step 1: Dimethylallyl diphosphate + Isopentenyl diphosphate <=> Geranyl diphosphate. Dimethylallyl diphosphate + Isopentenyl diphosphate <=> Diphosphate + Geranyl diphosphate (R01658, EC 2.5.1.1). Catalysed by farnesyl diphosphate synthase: CEP68_03240; geranylgeranyl diphosphate synthase, type II: CEP68_00730.
Step 2: Geranyl diphosphate + Isopentenyl diphosphate <=> trans,trans-Farnesyl diphosphate. Geranyl diphosphate + Isopentenyl diphosphate <=> Diphosphate + trans,trans-Farnesyl diphosphate (R02003, EC 2.5.1.10). Catalysed by farnesyl diphosphate synthase: CEP68_03240; geranylgeranyl diphosphate synthase, type II: CEP68_00730.
Step 3: trans,trans-Farnesyl diphosphate + Isopentenyl diphosphate <=> Geranylgeranyl diphosphate. trans,trans-Farnesyl diphosphate + Isopentenyl diphosphate <=> Diphosphate + Geranylgeranyl diphosphate (R02061, EC 2.5.1.29). Catalysed by geranylgeranyl diphosphate synthase, type II: CEP68_00730.

## Reaction sequence 13
Step 1: L-Serine <=> O-Acetyl-L-serine. L-Serine + Acetyl-CoA <=> O-Acetyl-L-serine + CoA (R00586, EC 2.3.1.30). Catalysed by serine O-acetyltransferase: cysE (CEP68_14395).
Step 2: O-Acetyl-L-serine + Hydrogen sulfide <=> L-Cysteine. O-Acetyl-L-serine + Hydrogen sulfide <=> L-Cysteine + Acetate (R00897, EC 2.5.1.47). Catalysed by cysteine synthase: CEP68_03200, cysK (CEP68_11970).

## Reaction sequence 14
Step 1: Pyruvate <=> (S)-2-Acetolactate. (S)-2-Acetolactate + CO2 <=> 2 Pyruvate (R00226, EC 2.2.1.6). Catalysed by acetolactate synthase I/II/III large subunit: CEP68_12240.
Step 2: (S)-2-Acetolactate <=> 3-Hydroxy-3-methyl-2-oxobutanoic acid (R05071, EC 1.1.1.86). Catalysed by ketol-acid reductoisomerase: CEP68_12235, CEP68_16365.
Step 3: 3-Hydroxy-3-methyl-2-oxobutanoic acid <=> (R)-2,3-Dihydroxy-3-methylbutanoate. (R)-2,3-Dihydroxy-3-methylbutanoate + NADP+ <=> 3-Hydroxy-3-methyl-2-oxobutanoic acid + NADPH + H+ (R04440, EC 1.1.1.86). Catalysed by ketol-acid reductoisomerase: CEP68_12235, CEP68_16365.
- Alternative to steps 2-3: (S)-2-Acetolactate => (R)-2,3-Dihydroxy-3-methylbutanoate. (R)-2,3-Dihydroxy-3-methylbutanoate + NADP+ <=> (S)-2-Acetolactate + NADPH + H+ (R04439, EC 1.1.1.86). Catalysed by ketol-acid reductoisomerase: CEP68_12235, CEP68_16365.
Step 4: (R)-2,3-Dihydroxy-3-methylbutanoate <=> 3-Methyl-2-oxobutanoic acid. (R)-2,3-Dihydroxy-3-methylbutanoate <=> 3-Methyl-2-oxobutanoic acid + H2O (R04441, EC 4.2.1.9). Catalysed by dihydroxy-acid dehydratase: CEP68_12230.
Step 5: 3-Methyl-2-oxobutanoic acid <=> L-Valine. L-Valine + 2-Oxoglutarate <=> 3-Methyl-2-oxobutanoic acid + L-Glutamate (R01214, EC 2.6.1.42). Catalysed by branched-chain amino acid aminotransferase: CEP68_03370.
Step 6: New starting compound: 2-Oxobutanoate <=> (S)-2-Aceto-2-hydroxybutanoate. Pyruvate + 2-Oxobutanoate <=> (S)-2-Aceto-2-hydroxybutanoate + CO2 (R08648, EC 2.2.1.6). Catalysed by acetolactate synthase I/II/III large subunit: CEP68_12240.
Step 7: (S)-2-Aceto-2-hydroxybutanoate <=> (R)-3-Hydroxy-3-methyl-2-oxopentanoate (R05069, EC 1.1.1.86). Catalysed by ketol-acid reductoisomerase: CEP68_12235, CEP68_16365.
Step 8: (R)-3-Hydroxy-3-methyl-2-oxopentanoate <=> (R)-2,3-Dihydroxy-3-methylpentanoate. (R)-2,3-Dihydroxy-3-methylpentanoate + NADP+ <=> (R)-3-Hydroxy-3-methyl-2-oxopentanoate + NADPH + H+ (R05068, EC 1.1.1.86). Catalysed by ketol-acid reductoisomerase: CEP68_12235, CEP68_16365.
Step 9: (R)-2,3-Dihydroxy-3-methylpentanoate <=> (S)-3-Methyl-2-oxopentanoic acid. (R)-2,3-Dihydroxy-3-methylpentanoate <=> (S)-3-Methyl-2-oxopentanoic acid + H2O (R05070, EC 4.2.1.9). Catalysed by dihydroxy-acid dehydratase: CEP68_12230.
Step 10: (S)-3-Methyl-2-oxopentanoic acid <=> L-Isoleucine. L-Isoleucine + 2-Oxoglutarate <=> (S)-3-Methyl-2-oxopentanoic acid + L-Glutamate (R02199, EC 2.6.1.42). Catalysed by branched-chain amino acid aminotransferase: CEP68_03370.

## Reaction sequence 15 (genes listed for only part of it)
Step 1: GTP <=> 2,5-Diamino-6-(5-phospho-D-ribosylamino)pyrimidin-4(3H)-one. GTP + 4 H2O <=> Formate + 2,5-Diamino-6-(5-phospho-D-ribosylamino)pyrimidin-4(3H)-one + 2 Orthophosphate (R00425, EC 3.5.4.25). Catalysed by 3,4-dihydroxy 2-butanone 4-phosphate synthase / GTP cyclohydrolase II: ribB (CEP68_00050).
Step 2: 2,5-Diamino-6-(5-phospho-D-ribosylamino)pyrimidin-4(3H)-one <=> 5-Amino-6-(5'-phosphoribosylamino)uracil. 2,5-Diamino-6-(5-phospho-D-ribosylamino)pyrimidin-4(3H)-one + H2O <=> 5-Amino-6-(5'-phosphoribosylamino)uracil + Ammonia (R03459, EC 3.5.4.26). Catalysed by diaminohydroxyphosphoribosylaminopyrimidine deaminase / 5-amino-6-(5-phosphoribosylamino)uracil reductase: CEP68_00060, CEP68_10680.
Step 3: 5-Amino-6-(5'-phosphoribosylamino)uracil <=> 5-Amino-6-(5'-phospho-D-ribitylamino)uracil. 5-Amino-6-(5'-phospho-D-ribitylamino)uracil + NADP+ <=> 5-Amino-6-(5'-phosphoribosylamino)uracil + NADPH + H+ (R03458, EC 1.1.1.193). Catalysed by diaminohydroxyphosphoribosylaminopyrimidine deaminase / 5-amino-6-(5-phosphoribosylamino)uracil reductase: CEP68_00060, CEP68_10680.
Step 4: 5-Amino-6-(5'-phospho-D-ribitylamino)uracil <=> 5-Amino-6-(1-D-ribitylamino)uracil. Reaction R07280. No gene is listed for this step.
Step 5: New starting compound: D-Ribulose 5-phosphate <=> L-3,4-Dihydroxybutan-2-one 4-phosphate. D-Ribulose 5-phosphate <=> L-3,4-Dihydroxybutan-2-one 4-phosphate + Formate (R07281, EC 4.1.99.12). Catalysed by 3,4-dihydroxy 2-butanone 4-phosphate synthase / GTP cyclohydrolase II: ribB.
Step 6: 5-Amino-6-(1-D-ribitylamino)uracil + L-3,4-Dihydroxybutan-2-one 4-phosphate <=> 6,7-Dimethyl-8-(D-ribityl)lumazine. 5-Amino-6-(1-D-ribitylamino)uracil + L-3,4-Dihydroxybutan-2-one 4-phosphate <=> 6,7-Dimethyl-8-(D-ribityl)lumazine + 2 H2O + Orthophosphate (R04457, EC 2.5.1.78). Catalysed by 6,7-dimethyl-8-ribityllumazine synthase: CEP68_00045.
Step 7: 6,7-Dimethyl-8-(D-ribityl)lumazine <=> Riboflavin. 2 6,7-Dimethyl-8-(D-ribityl)lumazine <=> Riboflavin + 5-Amino-6-(1-D-ribitylamino)uracil (R00066, EC 2.5.1.9). Catalysed by riboflavin synthase: CEP68_00055.
Step 8: Riboflavin <=> FMN. ATP + Riboflavin <=> ADP + FMN (R00549, EC 2.7.1.26). Catalysed by riboflavin kinase / FMN adenylyltransferase: CEP68_12940.
Step 9: FMN <=> FAD. ATP + FMN <=> Diphosphate + FAD (R00161, EC 2.7.7.2). Catalysed by riboflavin kinase / FMN adenylyltransferase: CEP68_12940.

## Reaction sequence 16 (genes listed for only part of it)
Step 1: L-Glutamate <=> L-Glutamyl-tRNA(Glu). tRNA(Glu) + L-Glutamate + ATP <=> L-Glutamyl-tRNA(Glu) + Diphosphate + AMP (R05578, EC 6.1.1.17). Catalysed by glutamyl-tRNA synthetase: CEP68_00220, CEP68_14095.
Step 2: L-Glutamyl-tRNA(Glu) <=> (S)-4-Amino-5-oxopentanoate. Reaction R04109. No gene is listed for this step.
Step 3: (S)-4-Amino-5-oxopentanoate <=> 5-Aminolevulinate. Reaction R02272. No gene is listed for this step.
Step 4: 5-Aminolevulinate <=> Porphobilinogen. 2 5-Aminolevulinate <=> Porphobilinogen + 2 H2O (R00036, EC 4.2.1.24). Catalysed by porphobilinogen synthase: CEP68_00090.
Step 5: Porphobilinogen <=> Hydroxymethylbilane. 4 Porphobilinogen + H2O <=> Hydroxymethylbilane + 4 Ammonia (R00084, EC 2.5.1.61). Catalysed by hydroxymethylbilane synthase: CEP68_10735.
Step 6: Hydroxymethylbilane <=> Uroporphyrinogen III. Hydroxymethylbilane <=> Uroporphyrinogen III + H2O (R03165, EC 4.2.1.75). Catalysed by uroporphyrinogen-III synthase: CEP68_10730.
Step 7: Uroporphyrinogen III <=> Coproporphyrinogen III. Uroporphyrinogen III <=> Coproporphyrinogen III + 4 CO2 (R03197, EC 4.1.1.37). Catalysed by uroporphyrinogen decarboxylase: CEP68_08455.
Step 8: Coproporphyrinogen III <=> Protoporphyrinogen IX. Coproporphyrinogen III + Oxygen <=> Protoporphyrinogen IX + 2 CO2 + 2 H2O (R03220, EC 1.3.3.3). Catalysed by coproporphyrinogen III oxidase: CEP68_02980. Alternatively: Coproporphyrinogen III + 2 S-Adenosyl-L-methionine <=> Protoporphyrinogen IX + 2 CO2 + 2 L-Methionine + 2 5'-Deoxyadenosine (R06895, EC 1.3.98.3). Catalysed by oxygen-independent coproporphyrinogen III oxidase: hemN (CEP68_03050).
Step 9: Protoporphyrinogen IX => Protoporphyrin. Protoporphyrinogen IX + 3 Acceptor <=> Protoporphyrin + 3 Reduced acceptor (R12605, EC 1.3.99.-). Catalysed by protoporphyrinogen IX oxidase: CEP68_08465.
Step 10: Protoporphyrin <=> Heme. Protoporphyrin + Fe2+ <=> Heme + 2 H+ (R00310, EC 4.98.1.1). Catalysed by protoporphyrin/coproporphyrin ferrochelatase: hemH (CEP68_08460).

## Reaction sequence 17
Step 1: L-Aspartate <=> 4-Phospho-L-aspartate. Reaction R00480 (CEP68_09755), as in step 1 of reaction sequence 6.
Step 2: 4-Phospho-L-aspartate <=> L-Aspartate 4-semialdehyde. Reaction R02291 (CEP68_06495, CEP68_06820), as in step 2 of reaction sequence 6.
Step 3: L-Aspartate 4-semialdehyde <=> (2S,4S)-4-Hydroxy-2,3,4,5-tetrahydrodipicolinate. L-Aspartate 4-semialdehyde + Pyruvate <=> (2S,4S)-4-Hydroxy-2,3,4,5-tetrahydrodipicolinate + H2O (R10147, EC 4.3.3.7). Catalysed by 4-hydroxy-tetrahydrodipicolinate synthase: CEP68_16550.

The pathway described above: Biosynthesis of secondary metabolites - Brevundimonas vesicularis
KEGG pathway bvc01110
Class: Pathway map
